Fusobacterium_mortiferum (ChildrenGutMicrobialGEMs): Lysine degradation
Organism: Fusobacterium mortiferum
4 reactions.

reaction | equation | compartment | EC | gene rule | PMID
Butanoyl-CoA:(acceptor) 2,3-oxidoreductase | H+ + Crotonyl-CoA + NADH => NAD + Butyryl-CoA | cytosol | 1.3.1.44 | - | -
Butanoyl-CoA:acetoacetate CoA-transferase | Butyryl-CoA + Acetoacetate <=> Acetoacetyl-CoA + Butyrate | cytosol | 2.8.3.9 | - | -
L-Lysine carboxy-lyase | H+ + L-Lysine => CO2 + Cadaverine | cytosol | 4.1.1.18 | - | -
6-Amino-2-oxohexanoate cyclation | 2-Oxo-6-aminocaproate => H+ + H2O + delta1-Piperideine-2-carboxylate | cytosol | - | unknown gene | -